One subsystem of AGORA 1.03 Bacteroides ureolyticus DSM 20703, a genome-scale metabolic model of Bacteroides ureolyticus DSM 20703: 27 reactions and 18 genes.

1. 4-amino-4-deoxychorismate synthase, EC 2.6.1.85
   chorismate + L-glutamine → 4-amino-4-deoxychorismate + L-glutamate(1-)  (cytosol)
   Genes: g.29563.CDS.253

2. dihydrofolate synthase, EC 6.3.2.12, 6.3.2.17
   ATP + Dihydropteroate + L-glutamate(1-) → ADP + 7,8-Dihydrofolate + proton + hydrogenphosphate  (cytosol)
   Genes: 1121102.3.peg.1493

3. dihydrofolate reductase
   7,8-Dihydrofolate + Nicotinamide adenine dinucleotide phosphate ⇌ Folate + Nicotinamide adenine dinucleotide phosphate - reduced  (cytosol)
   Genes: g.29563.CDS.1234

4. Dihydrofolate Reductase, EC 1.5.1.3
   7,8-Dihydrofolate + proton + Nicotinamide adenine dinucleotide phosphate - reduced ⇌ Nicotinamide adenine dinucleotide phosphate + 5,6,7,8-Tetrahydrofolate  (cytosol)
   Genes: 1121102.3.peg.994

5. Folylpolyglutamate Synthetase
   ATP + 4 L-glutamate(1-) + 5,6,7,8-Tetrahydrofolate → pentaglutamyl folate (THF) + ADP + 3 Water + proton + hydrogenphosphate  (cytosol)
   Genes: 1121102.3.peg.1493

6. TetrahydrofolateL-glutamate gamma-ligase (ADP-forming), EC 6.3.2.17
   ATP + L-glutamate(1-) + 5,6,7,8-Tetrahydrofolate → ADP + proton + hydrogenphosphate + Tetrahydrofolyl-[Glu](2)  (cytosol)
   Genes: g.29563.CDS.1246 and g.29563.CDS.1246

7. Glutamate formiminotransferase (EC 2.1.2.5) @ Glutamate formyltransferase
   5-Formiminotetrahydrofolate + L-glutamate(1-) ⇌ N-Formimidoyl-L-glutamate + proton + 5,6,7,8-Tetrahydrofolate  (cytosol)
   Genes: g.29563.CDS.921

8. Glycine Cleavage System, EC 1.4.4.2, 1.8.1.4, 2.1.2.10
   Glycine + Nicotinamide adenine dinucleotide + 5,6,7,8-Tetrahydrofolate → carbon dioxide + 5,10-Methylenetetrahydrofolate + Nicotinamide adenine dinucleotide - reduced + Ammonium  (cytosol)
   Genes: g.29563.CDS.893

9. Methylenetetrahydrofolate Dehydrogenase (NADP), EC 1.5.1.5
   5,10-Methylenetetrahydrofolate + Nicotinamide adenine dinucleotide phosphate ⇌ 5,10-Methenyltetrahydrofolate + Nicotinamide adenine dinucleotide phosphate - reduced  (cytosol)
   Genes: g.29563.CDS.1722 and g.29563.CDS.1722

10. aminomethyltransferase
   5-formyltetrahydrofolate(2-) + proton ⇌ Water + 5,10-Methenyltetrahydrofolate  (cytosol)
   Genes: g.29563.CDS.893

11. Methenyltetrahydrofolate Cyclohydrolase, EC 1.5.1.15, 3.5.4.9
   Water + 5,10-Methenyltetrahydrofolate ⇌ 10-Formyltetrahydrofolate + proton  (cytosol)
   Genes: g.29563.CDS.1722 and g.29563.CDS.1722

12. Folylpolyglutamate Synthetase (10Fthf)
   10-Formyltetrahydrofolate + ATP + 4 L-glutamate(1-) → 10-formyltetrahydrofolate-[Glu](5) + ADP + 3 Water + proton + hydrogenphosphate  (cytosol)
   Genes: g.29563.CDS.1246 and g.29563.CDS.1246

13. formyltetrahydrofolate deformylase, EC 3.5.1.10
   10-Formyltetrahydrofolate + Water → Formate + proton + 5,6,7,8-Tetrahydrofolate  (cytosol)
   Genes: g.29563.CDS.819

14. 5-Methyltetrahydrofolate:NAD+ Oxidoreductase / Ec:1.5.1.20
   5-Methyltetrahydrofolate + Nicotinamide adenine dinucleotide ⇌ 2 proton + 5,10-Methylenetetrahydrofolate + Nicotinamide adenine dinucleotide - reduced  (cytosol)
   Genes: unknown gene

15. alkaline phosphatase (Dihydroneopterin), EC 3.1.3.1
   7,8-dihydroneopterin 3-triphosphate(4-) + 3 Water → Dihydroneopterin + 2 proton + 3 hydrogenphosphate  (cytosol)
   Genes: g.29563.CDS.37 or g.29563.CDS.404 or g.29563.CDS.225

16. dihydroneopterin aldolase
   Dihydroneopterin → 2-Amino-4-hydroxy-6-hydroxymethyl-7,8-dihydropteridine + glycolaldehyde  (cytosol)
   Genes: g.29563.CDS.1693

17. dihydropteroate synthase
   2-Amino-4-hydroxy-6-hydroxymethyl-7,8-dihydropteridine + 4-Aminobenzoate → Dihydropteroate + Water  (cytosol)
   Genes: g.29563.CDS.1234

18. 2-amino-4-hydroxy-6-hydroxymethyldihydropteridine diphosphokinase
   2-Amino-4-hydroxy-6-hydroxymethyl-7,8-dihydropteridine + ATP → 2-Amino-4-hydroxy-6-hydroxymethyl-7,8-dihydropteridine diphosphate + AMP + proton  (cytosol)
   Genes: g.29563.CDS.1757

19. dihydropteroate synthase, EC 2.5.1.15
   2-Amino-4-hydroxy-6-hydroxymethyl-7,8-dihydropteridine diphosphate + 4-Aminobenzoate → Dihydropteroate + Diphosphate  (cytosol)
   Genes: g.29563.CDS.1234

20. dihydroneopterin aldolase
   Dihydroneopterin → 6-hydroxymethyl dihydropterin + glycolaldehyde  (cytosol)
   Genes: 1121102.3.peg.1404

21. 6-hydroxymethyl-dihydropterin pyrophosphokinase, EC 2.7.6.3
   6-hydroxymethyl dihydropterin + ATP → 6-hydroxymethyl-dihydropterin pyrophosphate + AMP + proton  (cytosol)
   Genes: 1121102.3.peg.1670

22. dihydropteroate synthase, EC 2.5.1.15
   4-Aminobenzoate + 6-hydroxymethyl-dihydropterin pyrophosphate → Dihydropteroate + Diphosphate  (cytosol)
   Genes: 1121102.3.peg.994

23. 5-Formethyltetrahydrofolate Cyclo-Ligase, EC 6.3.3.2
   5-formyltetrahydrofolate(2-) + ATP → ADP + 5,10-Methenyltetrahydrofolate + hydrogenphosphate  (cytosol)
   Genes: g.29563.CDS.1064

24. GTP 7, 8-8, 9-Dihydrolase, EC 3.5.4.16
   GTP + Water → Formamidopyrimidine nucleoside triphosphate  (cytosol)
   Genes: g.29563.CDS.625

25. Formamidopyrimidine Nucleoside Triphosphate 7, 8-8, 9-Dihydrolase, EC 3.5.4.16
   Formamidopyrimidine nucleoside triphosphate + Water → 2,5-Diaminopyrimidine nucleoside triphosphate + Formate + proton  (cytosol)
   Genes: g.29563.CDS.625

26. GTP 7, 8-8, 9-Dihydrolase, EC 3.5.4.16
   2,5-Diaminopyrimidine nucleoside triphosphate → 2,5-Diamino-6-(5-triphosphoryl-3,4-trihydroxy-2-oxopentyl)- amino-4-oxopyrimidine  (cytosol)
   Genes: g.29563.CDS.625

27. 2-Amino-4-Hydroxy-6- (Erythro-1, 2, 3-Trihydroxypropyl) Dihydropteridine Triphosphate 7, 8-8, 9-Dihydrolase, EC 3.5.4.16
   7,8-dihydroneopterin 3-triphosphate(4-) + Water → 2,5-Diamino-6-(5-triphosphoryl-3,4-trihydroxy-2-oxopentyl)- amino-4-oxopyrimidine  (cytosol)
   Genes: g.29563.CDS.625

Subsystem: Folate metabolism